Gut microbiome atlas model msp_0521: Steroid hormone biosynthesis
Organism: [Ruminococcaceae] bacterium CIM:MAG 1403 (metagenomic species pangenome msp_0521)
8 reactions.
The model file names no subsystems; reactions are grouped by the subsystem or pathway that their identifiers have in BiGG, VMH, KEGG or MetaCyc, so a group may be only a fragment of its pathway.

1. 3beta-Hydroxyandrost-5-en-17-one 3-sulfate sulfohydrolase, EC 3.1.6.2
   H2O + Dehydroepiandrosterone sulfate → Sulfate + H+ + DHA  (cytosol)

2. Cholesterol-sulfate sulfohydrolase, EC 3.1.6.2
   Sulfate + Cholesterol ⇌ H2O + Cholesterol sulfate  (cytosol)

3. Pregnenolone-sulfate sulfohydrolase, EC 3.1.6.2
   Sulfate + Pregnenolone ⇌ H2O + Pregnenolone sulfate  (cytosol)

4. Estrone 3-sulfate sulfohydrolase, EC 3.1.6.1
   H2O + Estrone 3-sulfate → Sulfate + H+ + Estrone  (cytosol)

5. Cortolone:NAD+ oxidoreductase, EC 1.1.1.53
   NADH + H+ + Urocortisone → NAD + Cortolone  (cytosol)

6. Cortol:NAD+ oxidoreductase, EC 1.1.1.53
   NADH + H+ + Urocortisol → NAD + Cortol  (cytosol)

7. 3alpha,20alpha,21-Trihydroxy-5beta-pregnane-11-one:NAD+, EC 1.1.1.53
   NADH + H+ + 5beta-Pregnane-3alpha,21-diol-11,20-dione → NAD + 3alpha,20alpha,21-Trihydroxy-5beta-pregnane-11-one  (cytosol)

8. Pregnanediol:NAD+ oxidoreductase, EC 1.1.1.53
   NADH + H+ + 3alpha-Hydroxy-5beta-pregnane-20-one → NAD + Diol  (cytosol)